Teichoic acid biosynthesis - Streptococcus pyogenes HSC5 (serotype M14)
KEGG pathway spyh00552
Organism: Streptococcus pyogenes HSC5 (serotype M14) (Prokaryotes > Bacteria > Bacilli > Streptococcus)
The steps and any description are KEGG's general ones. This genome's genes are matched to them by orthology.
Only part of this genome's gene assignments is listed here.
Class: Metabolism > Glycan biosynthesis and metabolism

Reactions:
* di-trans,poly-cis-Undecaprenyl diphosphate => di-trans,poly-cis-Undecaprenyl phosphate. di-trans,poly-cis-Undecaprenyl diphosphate + H2O <=> di-trans,poly-cis-Undecaprenyl phosphate + Orthophosphate (R05627, EC 3.6.1.27). Catalysed by undecaprenyl-diphosphatase: L897_01340.
* D-Alanine + (DAG)1 (Glc)2 (GlcNAc)1 (Gro)2 (*)1 (P)2 => (Ala)1 (DAG)1 (Glc)2 (GlcNAc)1 (Gro)2 (*)1 (P)2. ATP + D-Alanine + G13185 <=> AMP + Diphosphate + G13186 (R12812, EC 6.1.1.13). Catalysed by D-alanine--poly(phosphoribitol) ligase subunit 1: L897_05330; membrane protein involved in D-alanine export: L897_05325; D-alanine transfer protein: L897_05315; D-alanine--poly(phosphoribitol) ligase subunit 2: L897_05320.
* D-Alanine + (DAG)1 (Gal)2 (Glc)1 (Gro)2 (*)1 (P)2 => (Ala)1 (DAG)1 (Gal)2 (Glc)1 (Gro)2 (*)1 (P)2. ATP + D-Alanine + G13192 <=> AMP + Diphosphate + G13193 (R12904, EC 6.1.1.13). Catalysed by D-alanine--poly(phosphoribitol) ligase subunit 1: L897_05330; membrane protein involved in D-alanine export: L897_05325; D-alanine transfer protein: L897_05315; D-alanine--poly(phosphoribitol) ligase subunit 2: L897_05320.
* UDP-N-acetyl-D-glucosamine + di-trans,poly-cis-Undecaprenyl phosphate => N-Acetyl-alpha-D-glucosaminyl-diphospho-ditrans,octacis-undecaprenol. UDP-N-acetyl-D-glucosamine + di-trans,poly-cis-Undecaprenyl phosphate <=> N-Acetyl-alpha-D-glucosaminyl-diphospho-ditrans,octacis-undecaprenol + UMP (R12859, EC 2.7.8.33). Catalysed by UDP-GlcNAc:undecaprenyl-phosphate/decaprenyl-phosphate GlcNAc-1-phosphate transferase: L897_01350.
* D-Alanine + alpha-Glycosylated WTA => (Ala)1 (Glc)1 (GlcNAc)1 (Gro)2 (ManNAc)1 (*)1 (P)2 (PP-Und)1. ATP + D-Alanine + alpha-Glycosylated WTA <=> AMP + Diphosphate + G13180 (R12863, EC 6.1.1.13). Catalysed by D-alanine--poly(phosphoribitol) ligase subunit 1: L897_05330; membrane protein involved in D-alanine export: L897_05325; D-alanine transfer protein: L897_05315; D-alanine--poly(phosphoribitol) ligase subunit 2: L897_05320.
* D-Alanine + beta-Glycosylated WTA => (Ala)1 (Glc)1 (GlcNAc)1 (Gro)1 (ManNAc)1 (Rib-ol)2 (*)1 (P)3 (PP-Und)1. ATP + D-Alanine + beta-Glycosylated WTA <=> AMP + Diphosphate + G13171 (R12867, EC 6.1.1.13). Catalysed by D-alanine--poly(phosphoribitol) ligase subunit 1: L897_05330; membrane protein involved in D-alanine export: L897_05325; D-alanine transfer protein: L897_05315; D-alanine--poly(phosphoribitol) ligase subunit 2: L897_05320.
* D-Alanine + alpha-O-GlcNAcylated WTA => (Ala)1 (GlcNAc)2 (Gro)2 (ManNAc)1 (Rib-ol)1 (*)1 (P)3 (PP-Und)1. ATP + D-Alanine + alpha-O-GlcNAcylated WTA <=> AMP + Diphosphate + G13175 (R12871, EC 6.1.1.13). Catalysed by D-alanine--poly(phosphoribitol) ligase subunit 1: L897_05330; membrane protein involved in D-alanine export: L897_05325; D-alanine transfer protein: L897_05315; D-alanine--poly(phosphoribitol) ligase subunit 2: L897_05320.
* D-Alanine + beta-O-GlcNAcylated WTA => (Ala)1 (GlcNAc)2 (Gro)2 (ManNAc)1 (Rib-ol)1 (*)1 (P)3 (PP-Und)1. ATP + D-Alanine + beta-O-GlcNAcylated WTA <=> AMP + Diphosphate + G13177 (R12873, EC 6.1.1.13). Catalysed by D-alanine--poly(phosphoribitol) ligase subunit 1: L897_05330; membrane protein involved in D-alanine export: L897_05325; D-alanine transfer protein: L897_05315; D-alanine--poly(phosphoribitol) ligase subunit 2: L897_05320.
* D-Alanine + (GlcNAc)2 (Gro)2 (ManNAc)1 (Rib-ol)1 (*)1 (P)3 (PP-Und)1 => (Ala)1 (GlcNAc)2 (Gro)2 (ManNAc)1 (Rib-ol)1 (*)1 (P)3 (PP-Und)1. ATP + D-Alanine + G13178 <=> AMP + Diphosphate + G13179 (R12875, EC 6.1.1.13). Catalysed by D-alanine--poly(phosphoribitol) ligase subunit 1: L897_05330; membrane protein involved in D-alanine export: L897_05325; D-alanine transfer protein: L897_05315; D-alanine--poly(phosphoribitol) ligase subunit 2: L897_05320.
* Phosphatidylglycerol + Glc2-DAG => GroP-Glc2DAG. Phosphatidylglycerol + Glc2-DAG <=> 1,2-Diacyl-sn-glycerol + GroP-Glc2DAG (R12900, EC 2.7.8.20). Catalysed by lipoteichoic acid synthase: L897_03295.
* Phosphatidylglycerol + GroP-Glc2DAG => Polyglycerolphosphate lipoteichoic acid. n Phosphatidylglycerol + GroP-Glc2DAG <=> n 1,2-Diacyl-sn-glycerol + Polyglycerolphosphate lipoteichoic acid (R12901). Catalysed by lipoteichoic acid synthase: L897_03295.
* UDP-D-glucose + 1,2-Diacyl-sn-glycerol => alpha-Glc-DAG. UDP-D-glucose + 1,2-Diacyl-sn-glycerol <=> UDP + alpha-Glc-DAG (R12902, EC 2.4.1.337). Catalysed by 1,2-diacylglycerol 3-alpha-glucosyltransferase: L897_02320.
* Phosphatidylglycerol + GroP-Gal-Glc-DAG => Polyglycerolphosphate lipoteichoic acid. n Phosphatidylglycerol + GroP-Gal-Glc-DAG <=> n 1,2-Diacyl-sn-glycerol + Polyglycerolphosphate lipoteichoic acid (R12813). Catalysed by lipoteichoic acid synthase: L897_03295.

Other genes on the map:
* L897_05485: LytR family transcriptional regulator [K01005; EC 2.7.8.-]
